Cardiolipin Biosynthesis CL(i-13:0/i-24:0/a-15:0/i-24:0) (SMP0060555, PW061505)

Organism: Homo sapiens
Category: Metabolite Pathway / Disease

Steps:
1. NADH + Dihydroxyacetone phosphate + Hydrogen Ion => NAD + Glycerol 3-phosphate; catalysed by Glycerol-3-phosphate dehydrogenase [NAD(+)], cytoplasmic (GPD1)
2. Isotridecanoyl-CoA + Glycerol 3-phosphate => Coenzyme A + LPA(i-13:0/0:0); catalysed by Glycerol-3-phosphate acyltransferase 1, mitochondrial (GPAM)
3. Isotetracosanoyl-CoA + LPA(i-13:0/0:0) => Coenzyme A + PA(i-13:0/i-24:0); catalysed by 1-acyl-sn-glycerol-3-phosphate acyltransferase epsilon (AGPAT5)
4. Cytidine triphosphate + PA(i-13:0/i-24:0) => CDP-DG(i-13:0/i-24:0) + Pyrophosphate; catalysed by Phosphatidate cytidylyltransferase 2 (CDS2); EC 2.7.7.41
5. CDP-DG(i-13:0/i-24:0) + Glycerol 3-phosphate => Cytidine monophosphate + PGP(i-13:0/i-24:0); catalysed by CDP-diacylglycerol--glycerol-3-phosphate 3-phosphatidyltransferase, mitochondrial (PGS1); EC 2.7.8.5
6. Water + PGP(i-13:0/i-24:0) => PG(i-13:0/i-24:0) + Phosphate; catalysed by Phosphatidylglycerophosphatase and protein-tyrosine phosphatase 1 (PTPMT1)
7. CDP-DG(a-15:0/i-24:0) + PG(i-13:0/i-24:0) => Cytidine monophosphate + CL(i-13:0/i-24:0/a-15:0/i-24:0); catalysed by Cardiolipin synthase (CRLS1)

Linked pathways:
Glycolysis via Dihydroxyacetone phosphate

Proteins:
Phosphatidate cytidylyltransferase 2 (CDS2, O95674); Cardiolipin synthase (CRLS1, Q9UJA2); CDP-diacylglycerol--glycerol-3-phosphate 3-phosphatidyltransferase, mitochondrial (PGS1, Q32NB8); Glycerol-3-phosphate acyltransferase 1, mitochondrial (GPAM, Q9HCL2); Glycerol-3-phosphate dehydrogenase [NAD(+)], cytoplasmic (GPD1, P21695); Phosphatidylglycerophosphatase and protein-tyrosine phosphatase 1 (PTPMT1, Q8WUK0); 1-acyl-sn-glycerol-3-phosphate acyltransferase epsilon (AGPAT5, Q9NUQ2)

Metabolites:
CDP-DG(a-15:0/i-24:0); CDP-DG(i-13:0/i-24:0); CL(i-13:0/i-24:0/a-15:0/i-24:0); Coenzyme A; Cytidine monophosphate; Cytidine triphosphate; Dihydroxyacetone phosphate; Glycerol 3-phosphate; Hydrogen Ion; Isotetracosanoyl-CoA; Isotridecanoyl-CoA; LPA(i-13:0/0:0); NAD; NADH; PA(i-13:0/i-24:0); PG(i-13:0/i-24:0); PGP(i-13:0/i-24:0); Phosphate; Pyrophosphate; Water

Description:
Cardiolipin (CL) is an important component of the inner mitochondrial membrane where it constitutes about 20% of the total lipid composition. It is essential for the optimal function of numerous enzymes that are involved in mitochondrial energy metabolism. (Wikipedia) Cardiolipin biosynthesis occurs mainly in the mitochondria, but there also exists an alternative synthesis route for CDP-diacylglycerol that takes place in the endoplasmic reticulum. This second route may supplement this pathway. All membrane-localized enzymes are coloured dark green in the image. First, dihydroxyacetone phosphate (or glycerone phosphate) from glycolysis is used by the cytosolic enzyme glycerol-3-phosphate dehydrogenase [NAD(+)] to synthesize sn-glycerol 3-phosphate. Second, the mitochondrial outer membrane enzyme glycerol-3-phosphate acyltransferase esterifies an acyl-group to the sn-1 position of sn-glycerol 3-phosphate to form 1-acyl-sn-glycerol 3-phosphate (lysophosphatidic acid or LPA). Third, the enzyme 1-acyl-sn-glycerol-3-phosphate acyltransferase converts LPA into phosphatidic acid (PA or 1,2-diacyl-sn-glycerol 3-phosphate) by esterifying an acyl-group to the sn-2 position of the glycerol backbone. PA is then transferred to the inner mitochondrial membrane to continue cardiolipin synthesis. Fourth, magnesium-dependent phosphatidate cytidylyltransferase catalyzes the conversion of PA into CDP-diacylglycerol. Fifth, CDP-diacylglycerol--glycerol-3-phosphate 3-phosphatidyltransferase synthesizes phosphatidylglycerophosphate (PGP). Sixth, phosphatidylglycerophosphatase and protein-tyrosine phosphatase dephosphorylates PGP to form phosphatidylglycerol (PG). Last, cardiolipin synthase catalyzes the synthesis of cardiolipin by transferring a phosphatidyl group from a second CDP-diacylglycerol to PG. It requires a divalent metal cation cofactor. Newly synthesized cardiolipins undergo remodeling, a process carried out by the enzyme tafazzin. A mutated tafazzin gene disrupts this post-synthetic remodeling and causes Barth syndrome (BTHS), an X-linked human disease (PMID: 16973164). BTHS patients seem to lack acyl specificity and consequently, many potential cardiolipin species can exist (PMID: 16226238).

References:
PMID 16678169, PMID 21173190, PMID 22409430, PMID 18238778, PMID 16460752, PMID 24549054, PMID 7772607, PMID 14702039, PMID 17974005